Pentose phosphate pathway in Bartonella grahamii as4aup
Subsystem of KBase model GCF_000022725.1, a genome-scale metabolic model of Bartonella grahamii as4aup. It holds 9 reactions and 9 genes.
The model file names no subsystems; reactions are grouped by the subsystem or pathway that their identifiers have in BiGG, VMH, KEGG or MetaCyc, so a group may be only a fragment of its pathway.

- NADP + beta-D-Glucose 6-phosphate <-> NADPH + H+ + 6-phospho-D-glucono-1-5-lactone in the cytosol. beta-D-Glucose-6-phosphate:NADP+ 1-oxoreductase (EC 1.1.1.49), encoded by BGR_RS02025.
- H2O + 6-phospho-D-glucono-1-5-lactone -> H+ + 6-Phospho-D-gluconate in the cytosol. 6-Phospho-D-glucono-1,5-lactone lactonohydrolase (EC 3.1.1.31), encoded by BGR_RS02030.
- 6-Phospho-D-gluconate -> H2O + 2-Keto-3-deoxy-6-phosphogluconate in the cytosol. 6-Phospho-D-gluconate hydro-lyase(2-dehydro-3-deoxy-6-phospho-D-gluconate-forming) (EC 4.2.1.12), encoded by BGR_RS02035.
- 2-Keto-3-deoxy-6-phosphogluconate <-> Pyruvate + Glyceraldehyde3-phosphate in the cytosol. 2-dehydro-3-deoxy-D-gluconate-6-phosphate D-glyceraldehyde-3-phosphate-lyase (EC 4.1.2.-, 4.1.2.14), encoded by BGR_RS07510.
- Glyceraldehyde3-phosphate + Sedoheptulose7-phosphate <-> D-fructose-6-phosphate + D-Erythrose4-phosphate in the cytosol. sedoheptulose-7-phosphate:D-glyceraldehyde-3-phosphate glyceronetransferase (EC 2.2.1.2), encoded by BGR_RS09150.
- Glyceraldehyde3-phosphate + Sedoheptulose7-phosphate <-> ribose-5-phosphate + D-Xylulose5-phosphate in the cytosol. Sedoheptulose-7-phosphate:D-glyceraldehyde-3-phosphate glycolaldehyde transferase (EC 2.2.1.1), encoded by BGR_RS08990.
- ribose-5-phosphate <-> D-Ribulose5-phosphate in the cytosol. D-ribose-5-phosphate aldose-ketose-isomerase (EC 5.3.1.6), encoded by BGR_RS03490.
- D-Ribulose5-phosphate <-> D-Xylulose5-phosphate in the cytosol. D-Ribulose-5-phosphate 3-epimerase (EC 5.1.3.1), encoded by BGR_RS05735.
- ATP + ribose-5-phosphate <-> AMP + H+ + PRPP in the cytosol. ATP:D-ribose-5-phosphate diphosphotransferase (EC 2.7.6.1), encoded by BGR_RS02585.